Nucleotide metabolism - Pistacia vera (pistachio)
KEGG pathway pvy01232
Organism: Pistacia vera (pistachio) (Eukaryotes > Plants > Eudicots > Sumac family)
Derived from the reference map by orthology, which does not show that the pathway is active here.
Class: Pathway map

Deoxyribonucleotide biosynthesis, ADP/GDP/CDP/UDP => dATP/dGTP/dCTP/dUTP (module M00053, complete in this genome)
Step 1: ADP => dADP. dADP + Thioredoxin disulfide + H2O <=> Thioredoxin + ADP (R02017, EC 1.17.4.1). Catalysed by ribonucleoside-diphosphate reductase subunit M1: 116132933, 116132979, 116141402, 116141403; ribonucleoside-diphosphate reductase subunit M2: 116122512, 116122545.
Step 2: dADP <=> dATP. ATP + dADP <=> ADP + dATP (R01137, EC 2.7.4.6). Catalysed by nucleoside-diphosphate kinase: 116109242, 116124783, 116135973.
Step 3: New starting compound: GDP => dGDP. dGDP + Thioredoxin disulfide + H2O <=> GDP + Thioredoxin (R02019, EC 1.17.4.1). Catalysed by ribonucleoside-diphosphate reductase subunit M1: 116132933, 116132979, 116141402, 116141403; ribonucleoside-diphosphate reductase subunit M2: 116122512, 116122545.
Step 4: dGDP <=> dGTP. ATP + dGDP <=> ADP + dGTP (R01857, EC 2.7.4.6). Catalysed by nucleoside-diphosphate kinase: 116109242, 116124783, 116135973.
Step 5: New starting compound: CDP => dCDP. dCDP + Thioredoxin disulfide + H2O <=> Thioredoxin + CDP (R02024, EC 1.17.4.1). Catalysed by ribonucleoside-diphosphate reductase subunit M1: 116132933, 116132979, 116141402, 116141403; ribonucleoside-diphosphate reductase subunit M2: 116122512, 116122545.
Step 6: dCDP <=> dCTP. ATP + dCDP <=> ADP + dCTP (R02326, EC 2.7.4.6). Catalysed by nucleoside-diphosphate kinase: 116109242, 116124783, 116135973.
Step 7: New starting compound: UDP <=> dUDP. dUDP + Thioredoxin disulfide + H2O <=> Thioredoxin + UDP (R02018, EC 1.17.4.1). Catalysed by ribonucleoside-diphosphate reductase subunit M1: 116132933, 116132979, 116141402, 116141403; ribonucleoside-diphosphate reductase subunit M2: 116122512, 116122545.
Step 8: dUDP <=> dUTP. ATP + dUDP <=> ADP + dUTP (R02331, EC 2.7.4.6). Catalysed by nucleoside-diphosphate kinase: 116109242, 116124783, 116135973.

Pyrimidine deoxyribonucleotide biosynthesis, UDP => dTTP (module M00938, complete in this genome)
Step 1: UDP <=> dUDP. Reaction R02018 (116132933, 116132979, 116141402, 116141403, 116122512, 116122545), as in step 7 of module M00053.
Step 2: dUDP <=> dUTP. Reaction R02331 (116109242, 116124783, 116135973), as in step 8 of module M00053.
Step 3: dUTP => dUMP. dUTP + H2O <=> dUMP + Diphosphate (R02100, EC 3.6.1.23). Catalysed by dUTP diphosphatase: 116119433, 116119437.
Step 4: dUMP => dTMP. dUMP + 5,10-Methylenetetrahydrofolate <=> Dihydrofolate + dTMP (R02101, EC 2.1.1.45). Catalysed by dihydrofolate reductase / thymidylate synthase: 116127617.
Step 5: dTMP => dTDP. ATP + dTMP <=> ADP + dTDP (R02094, EC 2.7.4.9). Catalysed by dTMP kinase: 116107722, 116111465, 116128511.
Step 6: dTDP <=> dTTP. ATP + dTDP <=> ADP + dTTP (R02093, EC 2.7.4.6). Catalysed by nucleoside-diphosphate kinase: 116109242, 116124783, 116135973.

Guanine ribonucleotide biosynthesis, IMP => GDP,GTP (module M00050, complete in this genome)
Step 1: IMP => Xanthosine 5'-phosphate. IMP + NAD+ + H2O <=> Xanthosine 5'-phosphate + NADH + H+ (R01130, EC 1.1.1.205). Catalysed by IMP dehydrogenase: 116142013.
Step 2: Xanthosine 5'-phosphate => GMP. ATP + Xanthosine 5'-phosphate + Ammonia <=> AMP + Diphosphate + GMP (R01230, EC 6.3.5.2). Catalysed by GMP synthase (glutamine-hydrolysing): 116127396, 116137009. Alternatively: ATP + Xanthosine 5'-phosphate + L-Glutamine + H2O <=> AMP + Diphosphate + GMP + L-Glutamate (R01231, EC 6.3.5.2). Catalysed by GMP synthase (glutamine-hydrolysing): 116127396, 116137009.
Step 3: GMP <=> GDP. ATP + GMP <=> ADP + GDP (R00332, EC 2.7.4.8). Catalysed by guanylate kinase: 116106895, 116106900, 116129375.
Step 4: GDP <=> GTP. ATP + GDP <=> ADP + GTP (R00330, EC 2.7.4.6). Catalysed by nucleoside-diphosphate kinase: 116109242, 116124783, 116135973.

Pyrimidine ribonucleotide biosynthesis, UMP => UDP/UTP,CDP/CTP (module M00052, complete in this genome)
Step 1: UMP <=> UDP. ATP + UMP <=> ADP + UDP (R00158, EC 2.7.4.14, 2.7.4.22). Catalysed by uridylate kinase: 116141717; UMP-CMP kinase: 116124287, 116126596, 116135988, 116137790, 116137791.
Step 2: UDP <=> UTP. ATP + UDP <=> ADP + UTP (R00156, EC 2.7.4.6). Catalysed by nucleoside-diphosphate kinase: 116109242, 116124783, 116135973.
Step 3: UTP => CTP. ATP + UTP + Ammonia <=> ADP + Orthophosphate + CTP (R00571, EC 6.3.4.2). Catalysed by CTP synthase: 116134567, 116142012, 116146536, 116146744. Alternatively: ATP + UTP + L-Glutamine + H2O <=> ADP + Orthophosphate + CTP + L-Glutamate (R00573, EC 6.3.4.2). Catalysed by CTP synthase: 116134567, 116142012, 116146536, 116146744.
Step 4: CTP <=> CDP. ATP + CDP <=> ADP + CTP (R00570, EC 2.7.4.6). Catalysed by nucleoside-diphosphate kinase: 116109242, 116124783, 116135973.

Adenine ribonucleotide biosynthesis, IMP => ADP,ATP (module M00049, complete in this genome)
Step 1: IMP => N6-(1,2-Dicarboxyethyl)-AMP. GTP + IMP + L-Aspartate <=> GDP + Orthophosphate + N6-(1,2-Dicarboxyethyl)-AMP (R01135, EC 6.3.4.4). Catalysed by adenylosuccinate synthase: 116109639.
Step 2: N6-(1,2-Dicarboxyethyl)-AMP => AMP. N6-(1,2-Dicarboxyethyl)-AMP <=> Fumarate + AMP (R01083, EC 4.3.2.2). Catalysed by adenylosuccinate lyase: 116117151.
Step 3: AMP <=> ADP. ATP + AMP <=> 2 ADP (R00127, EC 2.7.4.3). Catalysed by adenylate kinase: 116107881, 116107962, 116111518, 116115085, 116119488, 116119490, 116122139, 116126445, 116140787; adenylate kinase: 116114418, 116114421.
Step 4: ADP <=> ATP. ATP + NDP <=> ADP + Nucleoside triphosphate (R00331, EC 2.7.4.6). Catalysed by nucleoside-diphosphate kinase: 116109242, 116124783, 116135973.

Adenine ribonucleotide degradation, AMP => Urate (module M00958, partly present)
Step 1: AMP => IMP. AMP + H2O <=> IMP + Ammonia (R00181, EC 3.5.4.6). Catalysed by AMP deaminase: 116105128, 116115138, 116133993.
Step 2: IMP => Inosine. IMP + H2O <=> Inosine + Orthophosphate (R01126, EC 3.1.3.5). Catalysed by 5'/3'-nucleotidase: 116110900, 116119692, 116119697, 116133945.
Step 3: From the substrate of step 1: AMP => Adenosine. AMP + H2O <=> Adenosine + Orthophosphate (R00183, EC 3.1.3.5). Catalysed by 5'/3'-nucleotidase: 116110900, 116119692, 116119697, 116133945.
Step 4: Adenosine => Inosine. Reaction R01560. No gene is listed for this step.
Step 5: Inosine <=> Hypoxanthine. Reaction R01863. No gene is listed for this step.
Step 6: Hypoxanthine => Xanthine. Hypoxanthine + NAD+ + H2O <=> Xanthine + NADH + H+ (R01768, EC 1.17.1.4). Catalysed by xanthine dehydrogenase/oxidase: 116140064. Alternatively: Hypoxanthine + Oxygen + H2O <=> Xanthine + Hydrogen peroxide (R01769, EC 1.17.3.2). Catalysed by xanthine dehydrogenase/oxidase: 116140064.
Step 7: Xanthine => Urate. Xanthine + NAD+ + H2O <=> Urate + NADH + H+ (R02103, EC 1.17.1.4). Catalysed by xanthine dehydrogenase/oxidase: 116140064. Alternatively: Xanthine + H2O + Oxygen <=> Urate + Hydrogen peroxide (R02107, EC 1.17.3.2). Catalysed by xanthine dehydrogenase/oxidase: 116140064.

Further reactions
- GMP => Guanosine. GMP + H2O <=> Guanosine + Orthophosphate (R01227, EC 3.1.3.5). Catalysed by 5'/3'-nucleotidase: 116110900, 116119692, 116119697, 116133945.
- ADP => AMP. ADP + H2O <=> AMP + Orthophosphate (R00122, EC 3.6.1.5). Catalysed by apyrase: 116106057, 116132828; apyrase: 116120713.
- Adenine <=> AMP. AMP + Diphosphate <=> Adenine + 5-Phospho-alpha-D-ribose 1-diphosphate (R00190, EC 2.4.2.7). Catalysed by adenine phosphoribosyltransferase: 116112853, 116129029, 116130995, 116138163, 116146170, 116146184.
- Hypoxanthine => IMP. IMP + Diphosphate <=> Hypoxanthine + 5-Phospho-alpha-D-ribose 1-diphosphate (R01132, EC 2.4.2.8). Catalysed by hypoxanthine phosphoribosyltransferase: 116109939.
- GDP => GMP. GDP + H2O <=> GMP + Orthophosphate (R00328, EC 3.6.1.5). Catalysed by apyrase: 116106057, 116132828; apyrase: 116120713.
- dGMP => Deoxyguanosine. dGMP + H2O <=> Deoxyguanosine + Orthophosphate (R01968, EC 3.1.3.5, 3.1.3.89). Catalysed by 5'/3'-nucleotidase: 116110900, 116119692, 116119697, 116133945; 5'-deoxynucleotidase: 116132155, 116143756.
- Guanine => GMP. GMP + Diphosphate <=> Guanine + 5-Phospho-alpha-D-ribose 1-diphosphate (R01229, EC 2.4.2.8). Catalysed by hypoxanthine phosphoribosyltransferase: 116109939.
- dGMP <=> dGDP. ATP + dGMP <=> ADP + dGDP (R02090, EC 2.7.4.8). Catalysed by guanylate kinase: 116106895, 116106900, 116129375.
- CDP => CMP. CDP + H2O <=> CMP + Orthophosphate (R00514, EC 3.6.1.5). Catalysed by apyrase: 116106057, 116132828; apyrase: 116120713.
- Uracil => UMP. UMP + Diphosphate <=> Uracil + 5-Phospho-alpha-D-ribose 1-diphosphate (R00966, EC 2.4.2.9). Catalysed by uracil phosphoribosyltransferase: 116111967, 116114985.
- UMP => Uridine. UMP + H2O <=> Uridine + Orthophosphate (R00963, EC 3.1.3.5). Catalysed by 5'/3'-nucleotidase: 116110900, 116119692, 116119697, 116133945.
- Uridine => UMP. ATP + Uridine <=> ADP + UMP (R00964, EC 2.7.1.48). Catalysed by uridine kinase: 116110394, 116111852, 116115273, 116118294, 116118302, 116130947, 116132113, 116136495.
- Uridine => UMP. GTP + Uridine <=> GDP + UMP (R00968, EC 2.7.1.48). Catalysed by uridine kinase: 116110394, 116111852, 116115273, 116118294, 116118302, 116130947, 116132113, 116136495.
- Uridine => Uracil. Uridine + H2O <=> Uracil + D-Ribose (R01080, EC 3.2.2.3). Catalysed by uridine nucleosidase: 116130513, 116131126.
- CMP => Cytidine. CMP + H2O <=> Cytidine + Orthophosphate (R00511, EC 3.1.3.5, 3.1.3.91). Catalysed by 5'/3'-nucleotidase: 116110900, 116119692, 116119697, 116133945; 7-methylguanosine nucleotidase: 116117010.
- Cytidine => CMP. ATP + Cytidine <=> ADP + CMP (R00513, EC 2.7.1.48). Catalysed by uridine kinase: 116110394, 116111852, 116115273, 116118294, 116118302, 116130947, 116132113, 116136495.
- CMP <=> CDP. ATP + CMP <=> ADP + CDP (R00512, EC 2.7.4.14). Catalysed by UMP-CMP kinase: 116124287, 116126596, 116135988, 116137790, 116137791.
- Cytidine => CMP. GTP + Cytidine <=> GDP + CMP (R00517, EC 2.7.1.48). Catalysed by uridine kinase: 116110394, 116111852, 116115273, 116118294, 116118302, 116130947, 116132113, 116136495.
- Cytidine => Uridine. Cytidine + H2O <=> Uridine + Ammonia (R01878, EC 3.5.4.5). Catalysed by cytidine deaminase: 116110290.
- dCTP => dCMP. dCTP + H2O <=> dCMP + Diphosphate (R01668, EC 3.6.1.12). Catalysed by dCTP diphosphatase: 116107741, 116112979, 116121545, 116124394.
- dCMP => dUMP. dCMP + H2O <=> dUMP + Ammonia (R01663, EC 3.5.4.12). Catalysed by dCMP deaminase: 116138379.
- dUMP => dUDP. ATP + dUMP <=> ADP + dUDP (R02098, EC 2.7.4.9). Catalysed by dTMP kinase: 116107722, 116111465, 116128511.
- dUMP => Deoxyuridine. dUMP + H2O <=> Deoxyuridine + Orthophosphate (R02102, EC 3.1.3.5, 3.1.3.89). Catalysed by 5'/3'-nucleotidase: 116110900, 116119692, 116119697, 116133945; 5'-deoxynucleotidase: 116132155, 116143756.
- Deoxyuridine => dUMP. ATP + Deoxyuridine <=> ADP + dUMP (R02099, EC 2.7.1.21). Catalysed by thymidine kinase: 116115809, 116126297, 116126298.
- dCMP => Deoxycytidine. dCMP + H2O <=> Deoxycytidine + Orthophosphate (R01664, EC 3.1.3.5, 3.1.3.89). Catalysed by 5'/3'-nucleotidase: 116110900, 116119692, 116119697, 116133945; 5'-deoxynucleotidase: 116132155, 116143756.
- dCMP <=> dCDP. ATP + dCMP <=> ADP + dCDP (R01665, EC 2.7.4.14). Catalysed by UMP-CMP kinase: 116124287, 116126596, 116135988, 116137790, 116137791.
- Deoxycytidine => Deoxyuridine. Deoxycytidine + H2O <=> Deoxyuridine + Ammonia (R02485, EC 3.5.4.5). Catalysed by cytidine deaminase: 116110290.
- dTMP => Thymidine. dTMP + H2O <=> Thymidine + Orthophosphate (R01569, EC 3.1.3.5, 3.1.3.89). Catalysed by 5'/3'-nucleotidase: 116110900, 116119692, 116119697, 116133945; 5'-deoxynucleotidase: 116132155, 116143756.
- Thymidine => dTMP. ATP + Thymidine <=> ADP + dTMP (R01567, EC 2.7.1.21). Catalysed by thymidine kinase: 116115809, 116126297, 116126298.
- dTDP => dTMP. dTDP + H2O <=> dTMP + Orthophosphate (R02092, EC 3.6.1.5). Catalysed by apyrase: 116106057, 116132828; apyrase: 116120713.
- dTTP => dTDP. dTTP + H2O <=> dTDP + Orthophosphate (R02095, EC 3.6.1.5). Catalysed by apyrase: 116106057, 116132828; apyrase: 116120713.
- dTTP => dTMP. dTTP + H2O <=> dTMP + Diphosphate (R11323, EC 3.6.1.9). Catalysed by ectonucleotide pyrophosphatase/phosphodiesterase family member 1/3: 116110307, 116110319.
- Adenosine <=> AMP. ATP + Adenosine <=> ADP + AMP (R00185, EC 2.7.1.20). Catalysed by adenosine kinase: 116114320, 116114353, 116115314, 116144399.
- Xanthine => Xanthosine 5'-phosphate. Xanthosine 5'-phosphate + Diphosphate <=> Xanthine + 5-Phospho-alpha-D-ribose 1-diphosphate (R02142, EC 2.4.2.8). Catalysed by hypoxanthine phosphoribosyltransferase: 116109939.
- Xanthosine 5'-phosphate => Xanthosine. Xanthosine 5'-phosphate + H2O <=> Xanthosine + Orthophosphate (R02719, EC 3.1.3.5). Catalysed by 5'/3'-nucleotidase: 116110900, 116119692, 116119697, 116133945.
- ATP => ADP. ATP + H2O <=> ADP + Orthophosphate (R00086, EC 3.6.1.15, 3.6.1.5). Catalysed by apyrase: 116106057, 116132828; nucleoside-triphosphatase: 116127761, 116127763; apyrase: 116120713.
- ATP => AMP. ATP + H2O <=> AMP + Diphosphate (R00087, EC 3.6.1.9). Catalysed by ectonucleotide pyrophosphatase/phosphodiesterase family member 1/3: 116110307, 116110319.
- GTP => GDP. GTP + H2O <=> GDP + Orthophosphate (R00335, EC 3.6.1.5). Catalysed by apyrase: 116106057, 116132828; apyrase: 116120713.
- GTP => GMP. GTP + H2O <=> GMP + Diphosphate (R00426, EC 3.6.1.9). Catalysed by ectonucleotide pyrophosphatase/phosphodiesterase family member 1/3: 116110307, 116110319.
- UTP => UDP. UTP + H2O <=> UDP + Orthophosphate (R00159, EC 3.6.1.5). Catalysed by apyrase: 116106057, 116132828; apyrase: 116120713.
- UTP => UMP. UTP + H2O <=> UMP + Diphosphate (R00662, EC 3.6.1.9). Catalysed by ectonucleotide pyrophosphatase/phosphodiesterase family member 1/3: 116110307, 116110319.
- CTP => CMP. CTP + H2O <=> CMP + Diphosphate (R00515, EC 3.6.1.9). Catalysed by ectonucleotide pyrophosphatase/phosphodiesterase family member 1/3: 116110307, 116110319.
- CTP => CDP. CTP + H2O <=> CDP + Orthophosphate (R00569, EC 3.6.1.5). Catalysed by apyrase: 116106057, 116132828; apyrase: 116120713.
- XTP => Xanthosine 5'-phosphate. XTP + H2O <=> Xanthosine 5'-phosphate + Diphosphate (R02720, EC 3.6.1.66). Catalysed by XTP/dITP diphosphohydrolase: 116108226.
- dIDP <=> dITP. ATP + dIDP <=> ADP + dITP (R03530, EC 2.7.4.6). Catalysed by nucleoside-diphosphate kinase: 116109242, 116124783, 116135973.
- dITP => 2'-Deoxyinosine 5'-phosphate. dITP + H2O <=> 2'-Deoxyinosine 5'-phosphate + Diphosphate (R03531, EC 3.6.1.66). Catalysed by XTP/dITP diphosphohydrolase: 116108226.
- 2'-Deoxyinosine 5'-phosphate => Deoxyinosine. 2'-Deoxyinosine 5'-phosphate + H2O <=> Deoxyinosine + Orthophosphate (R12958, EC 3.1.3.5, 3.1.3.89). Catalysed by 5'/3'-nucleotidase: 116110900, 116119692, 116119697, 116133945; 5'-deoxynucleotidase: 116132155, 116143756.
- ITP => IDP. ITP + H2O <=> IDP + Orthophosphate (R00719, EC 3.6.1.5). Catalysed by apyrase: 116106057, 116132828; apyrase: 116120713.
- IDP <=> ITP. ATP + IDP <=> ADP + ITP (R00722, EC 2.7.4.6). Catalysed by nucleoside-diphosphate kinase: 116109242, 116124783, 116135973.
- IDP => IMP. IDP + H2O <=> IMP + Orthophosphate (R00961, EC 3.6.1.5). Catalysed by apyrase: 116106057, 116132828; apyrase: 116120713.
- dAMP <=> dADP. ATP + dAMP <=> ADP + dADP (R01547, EC 2.7.4.3). Catalysed by adenylate kinase: 116107881, 116107962, 116111518, 116115085, 116119488, 116119490, 116122139, 116126445, 116140787; adenylate kinase: 116114418, 116114421.
- dAMP => Deoxyadenosine. dAMP + H2O <=> Deoxyadenosine + Orthophosphate (R02088, EC 3.1.3.5, 3.1.3.89). Catalysed by 5'/3'-nucleotidase: 116110900, 116119692, 116119697, 116133945; 5'-deoxynucleotidase: 116132155, 116143756.

Modules complete in this genome
- Adenine ribonucleotide biosynthesis, IMP => ADP,ATP (M00049)
- Guanine ribonucleotide biosynthesis, IMP => GDP,GTP (M00050)
- Pyrimidine ribonucleotide biosynthesis, UMP => UDP/UTP,CDP/CTP (M00052)
- Deoxyribonucleotide biosynthesis, ADP/GDP/CDP/UDP => dATP/dGTP/dCTP/dUTP (M00053)
- Pyrimidine deoxyribonucleotide biosynthesis, UDP => dTTP (M00938)
